AGORA 1.03 Clostridium acetobutylicum ATCC 824: Lipopolysaccharide biosynthesis
Organism: Clostridium acetobutylicum ATCC 824
3 reactions and 4 genes.

- D-Glycero-D-manno-heptose 1,7-bisphosphate + Water → D-Glycero-D-manno-heptose 1-phosphate + hydrogenphosphate in the cytosol. D-glycero-D-manno-heptose 1,7-bisphosphate phosphatase, encoded by g.602.peg.2008.
- CTP + 3-Deoxy-D-manno-2-octulosonate → CMP-3-deoxy-D-manno-octulosonate + Diphosphate in the cytosol. 3-deoxy-manno-octulosonate cytidylyltransferase (EC 2.7.7.38), encoded by g.602.peg.1943.
- dTDP-4-dehydro-6-deoxy-L-mannose(2-) + proton + Nicotinamide adenine dinucleotide phosphate - reduced ⇌ dTDP-L-rhamnose + Nicotinamide adenine dinucleotide phosphate in the cytosol. dTDP-4-dehydrorhamnose reductase, reversible, encoded by (g.602.peg.1922 or g.602.peg.617) or (g.602.peg.1922 or g.602.peg.617).

Genes: g.602.peg.2008, g.602.peg.1943, g.602.peg.1922, g.602.peg.617